1260.11 (emmamglass/ProbioticsAndWomensHealth): Purine metabolism
Organism: Finegoldia magna
68 reactions and 75 genes.
The model file names no subsystems; reactions are grouped by the subsystem or pathway that their identifiers have in BiGG, VMH, KEGG or MetaCyc, so a group may be only a fragment of its pathway.
Gene identifiers with a prefix, such as sulr:B649_05835, appear to be sequence matches in KEGG and can belong to other species.

1. Adenylate Cyclase, Nucleus (rxn35429_c), EC 4.6.1.1
   ATP -> cAMP + PPi + H+  (cytosol)
   Genes: sulr:B649_05835 or fma:FMG_0704 or fpf:DCC35_19885 or bof:FQV39_14950 or len:LEP3755_10520 or ccx:COCOR_04000 or pagh:NIES204_15060 or msl:Msil_1887 or lfs:HFV01_24045 or aba:Acid345_2395 or spkc:KC8_06955 or arp:NIES39_A07050 or arp:NIES39_E02730 or ter:Tery_3412

2. Adenosine 3',5'-Phosphate 5'-Nucleotidohydrolase, Nucleus (rxn35432_c), EC 3.1.4.17, 3.1.4.53
   H2O + cAMP -> AMP + H+  (cytosol)
   Genes: eio:H9L01_08020

3. Guanylate Cyclase, Nucleus (rxn35443_c), EC 4.6.1.1, 4.6.1.2
   GTP -> cGMP + PPi + H+  (cytosol)
   Genes: sulr:B649_05835 or fma:FMG_0704 or fpf:DCC35_19885 or bof:FQV39_14950 or len:LEP3755_10520 or ccx:COCOR_04000 or pagh:NIES204_15060 or msl:Msil_1887 or lfs:HFV01_24045 or aba:Acid345_2395 or spkc:KC8_06955 or arp:NIES39_A07050 or arp:NIES39_E02730 or ter:Tery_3412

4. 2'-Deoxyguanosine 5'-diphosphate:oxidized-thioredoxin (rxn30429_c), EC 1.17.4.1
   GDP + trdrd <-> dGDP + H2O + trdox  (cytosol)
   Genes: fma:FMG_1236 or fma:FMG_1316

5. dATP:pyruvate O2-phosphotransferase (rxn35430_c), EC 2.7.1.40
   Phosphoenolpyruvate + H+ + dGDP <-> Pyruvate + dGTP  (cytosol)
   Genes: fma:FMG_1001

6. GTP:pyruvate 2-O-phosphotransferase (rxn35442_c), EC 2.7.1.40
   GDP + Phosphoenolpyruvate + H+ <-> Pyruvate + GTP  (cytosol)
   Genes: fma:FMG_1001

7. dATP:pyruvate 2-O-phosphotransferase (rxn35439_c), EC 2.7.1.40
   Phosphoenolpyruvate + H+ + dADP <-> Pyruvate + dATP  (cytosol)
   Genes: fma:FMG_1001

8. 2'-Deoxyadenosine 5'-Triphosphate:Oxydized-Thioredoxin 2'-Oxidoreductase (rxn05232_c), EC 1.17.4.2
   ATP + trdrd <-> H2O + dATP + trdox  (cytosol)
   Genes: cace:CACET_c36640

9. 2'-Deoxyadenosine 5'-diphosphate:oxidized-thioredoxin (rxn30428_c), EC 1.17.4.1
   ADP + trdrd <-> dADP + H2O + trdox  (cytosol)
   Genes: fma:FMG_1236 or fma:FMG_1316

10. Atp:Damp Phosphotransferase (rxn32473_c), EC 2.7.4.11, 2.7.4.3
   ATP + H+ + dAMP <-> ADP + dADP  (cytosol)
   Genes: fma:FMG_0176

11. 2'-Deoxyguanosine 5'-Triphosphate:Oxydized-Thioredoxin 2'-Oxidoreductase (rxn05234_c), EC 1.17.4.2
   GTP + trdrd <-> H2O + dGTP + trdox  (cytosol)
   Genes: cace:CACET_c36640

12. dGTP triphosphohydrolase (rxn01352_c), EC 3.1.5.1
   H2O + dGTP <-> Triphosphate + Deoxyguanosine + H+  (cytosol)
   Genes: fma:FMG_0825

13. 2'-Deoxyguanosine 5'-triphosphate diphosphohydrolase (rxn32974_c), EC 3.6.1.-, 3.6.1.19
   H2O + dGTP -> PPi + 2 H+ + dGMP  (cytosol)
   Genes: ntr:B0W44_04475 or fma:FMG_0573

14. 2'-Deoxyguanosine 5'-monophosphate phosphohydrolase (rxn32378_c), EC 3.1.3.5
   dGMP + H2O -> Deoxyguanosine + Phosphate  (cytosol)
   Genes: plx:CW734_14015 or gpa:GPA_27650 or panc:E2636_11675 or flu:CHH17_05025 or bana:BARAN1_0251

15. Dgmp Phosphotransferase (rxn32939_c), EC 2.7.4.12, 2.7.4.8
   ATP + H+ + dGMP <-> ADP + dGDP  (cytosol)
   Genes: fma:FMG_0657

16. 5'-Nucleotidase (rxn31973_c), EC 3.1.3.5
   H2O + AMP -> Adenosine + Phosphate  (cytosol)
   Genes: plx:CW734_14015 or gpa:GPA_27650 or panc:E2636_11675 or flu:CHH17_05025 or bana:BARAN1_0251

17. N-Ribosyladenine Ribohydrolase (rxn37586_c), EC 3.2.2.1, 3.2.2.7
   H2O + Adenosine <-> Adenine + beta-D-Ribofuranose  (cytosol)
   Genes: str:Sterm_3626

18. ADENPRIBOSYLTRAN-RXN (rxn38024_c), EC 2.4.2.7, 2.4.2.8
   PRPP + Adenine -> PPi + AMP + H+  (cytosol)
   Genes: fma:FMG_0397 or fma:FMG_0995 or fma:FMG_0806 or syf:Synpcc7942_2454

19. Purine Nucleoside Phosphorylase (rxn30188_c), EC 2.4.2.1
   Phosphate + Adenosine <-> Adenine + Ribose 1-phosphate  (cytosol)
   Genes: ols:Olsu_1422 or fma:FMG_0404

20. Deoxyadenosine:orthophosphate ribosyltransferase (rxn01859_c), EC 2.4.2.1
   Adenine + deoxyribose-1-phosphate -> Phosphate + Deoxyadenosine  (cytosol)
   Genes: ols:Olsu_1422 or fma:FMG_0404

21. Inosine:Phosphate Alpha-D-Ribosyltransferase (rxn01358_c), EC 2.4.2.1, 2.4.2.15
   HYXN + Ribose 1-phosphate -> Phosphate + Inosine  (cytosol)
   Genes: ols:Olsu_1422 or fma:FMG_0404

22. 5'-AMP nucleotidase (rxn30907_c), EC 3.1.3.5, 3.1.3.99
   IMP + H2O <-> Inosine + Phosphate  (cytosol)
   Genes: plx:CW734_14015 or gpa:GPA_27650 or panc:E2636_11675 or flu:CHH17_05025 or bana:BARAN1_0251

23. Inosinase (rxn37600_c), EC 3.2.2.1, 3.2.2.2
   H2O + Inosine <-> HYXN + beta-D-Ribofuranose  (cytosol)
   Genes: str:Sterm_3626

24. Hypoxanthine:Nad+ Oxidoreductase (rxn32917_c), EC 1.17.1.4
   HYXN + H2O + NAD <-> NADH + H+ + XAN  (cytosol)
   Genes: bsu:BSU32510 or mtho:MOTHE_c19970

25. Xmp:Pyrophosphate Phosphoribosyltransferase (rxn33365_c), EC 2.4.2.22, 2.4.2.8
   PRPP + XAN -> XMP + PPi + H+  (cytosol)
   Genes: fma:FMG_1031 or fma:FMG_0995 or fma:FMG_0806

26. Xanthosine 5'-Phosphate Phosphohydrolase (rxn33762_c), EC 3.1.3.5
   H2O + XMP -> Xanthosine + Phosphate  (cytosol)
   Genes: plx:CW734_14015 or gpa:GPA_27650 or panc:E2636_11675 or flu:CHH17_05025 or bana:BARAN1_0251

27. IMP dehydrogenase (rxn27944_c), EC 1.1.1.205
   H2O + NAD + IMP <-> NADH + H+ + XMP  (cytosol)
   Genes: fma:FMG_0309 or tpi:TREPR_0226

28. Gmp Synthetase (rxn27919_c), EC 6.3.4.1, 6.3.5.2
   ATP + NH3 + XMP -> PPi + AMP + 3 H+ + GMP  (cytosol)
   Genes: fma:FMG_0314

29. 5'-AMP nucleotidase (rxn30908_c), EC 3.1.3.5
   H2O + GMP <-> Guanosine + Phosphate  (cytosol)
   Genes: plx:CW734_14015 or gpa:GPA_27650 or panc:E2636_11675 or flu:CHH17_05025 or bana:BARAN1_0251

30. Guanosine ribohydrolase (rxn15229_c), EC 3.2.2.1
   H2O + Guanosine <-> beta-D-Ribofuranose + Guanine  (cytosol)
   Genes: str:Sterm_3626

31. Diphosphate 5-Phospho-Alpha-D-Ribosyltransferase (rxn32386_c), EC 2.4.2.22, 2.4.2.7, 2.4.2.8
   Guanine + PRPP -> PPi + H+ + GMP  (cytosol)
   Genes: fma:FMG_1031 or fma:FMG_0397 or fma:FMG_0995 or fma:FMG_0806 or syf:Synpcc7942_2454

32. Guanylate Kinase (rxn32176_c), EC 2.7.4.8
   ATP + H+ + GMP <-> ADP + GDP  (cytosol)
   Genes: fma:FMG_0657

33. Deoxyguanosine:orthophosphate ribosyltransferase (rxn01446_c), EC 2.4.2.1, 2.4.2.4
   Guanine + deoxyribose-1-phosphate -> Phosphate + Deoxyguanosine  (cytosol)
   Genes: ols:Olsu_1422 or fma:FMG_0404

34. Purine Nucleoside Phosphorylase (rxn30189_c), EC 2.4.2.1, 2.4.2.15
   Guanine + Ribose 1-phosphate -> Phosphate + Guanosine  (cytosol)
   Genes: ols:Olsu_1422 or fma:FMG_0404

35. GMP synthase (rxn38134_c), EC 6.3.5.2
   H2O + ATP + L-Glutamine + XMP -> PPi + AMP + L-Glutamate + 3 H+ + GMP  (cytosol)
   Genes: fma:FMG_0314

36. Xanthine Dehydrogenase (rxn31779_c), EC 1.1.1.204, 1.17.1.4
   H2O + NAD + XAN <-> Urate + NADH + H+  (cytosol)
   Genes: bsu:BSU32510 or mtho:MOTHE_c19970

37. Xanthosine:Orthophosphate Ribosyltransferase (rxn33382_c), EC 2.4.2.-, 2.4.2.1
   XAN + Ribose 1-phosphate -> Phosphate + Xanthosine  (cytosol)
   Genes: ols:Olsu_1422 or fma:FMG_0404

38. Hypoxanthine Phosphoribosyltransferase (rxn32969_c), EC 2.4.2.8
   PRPP + HYXN -> PPi + H+ + IMP  (cytosol)
   Genes: fma:FMG_0995 or fma:FMG_0806

39. ADENYLOSUCCINATE-SYNTHASE-RXN (rxn27686_c), EC 6.3.4.4
   GTP + L-Aspartate + IMP -> Adenylosuccinate + Phosphate + GDP + 2 H+  (cytosol)
   Genes: fma:FMG_0136

40. 6-N-(1,2-dicarboxyethyl)AMP AMP-lyase (rxn27708_c), EC 4.3.2.2
   Adenylosuccinate <-> AMP + Fumarate  (cytosol)
   Genes: fma:FMG_1358

41. 6-N-(1,2-Dicarboxyethyl)Amp Amp-Lyase (rxn35698_c), EC 4.3.2.2
   SAICAR <-> Fumarate + AICAR  (cytosol)
   Genes: fma:FMG_1358

42. 10-Formyltetrahydrofolate:5'-phosphoribosyl-5-amino-4- (rxn27692_c), EC 2.1.2.3
   10-Formyltetrahydrofolate + AICAR <-> FAICAR + Tetrahydrofolate  (cytosol)
   Genes: fma:FMG_1360

43. Phosphoribosylglycinamide Formyltransferase (rxn32750_c), EC 2.1.2.2
   10-Formyltetrahydrofolate + GAR <-> H+ + Tetrahydrofolate + N-Formyl-GAR  (cytosol)
   Genes: fma:FMG_1361

44. Phosphoribosylformylglycinamidine Synthase (rxn32174_c), EC 6.3.5.3
   H2O + ATP + L-Glutamine + N-Formyl-GAR -> ADP + Phosphate + L-Glutamate + H+ + 5'-Phosphoribosylformylglycinamidine  (cytosol)
   Genes: fma:FMG_1359

45. Phosphoribosylformylglycinamidine Cyclo-Ligase (rxn32851_c), EC 6.3.3.1
   5'-Phosphoribosylformylglycinamidine + ATP <-> AIR + ADP + Phosphate + H+  (cytosol)
   Genes: fma:FMG_0311

46. IMP 1,2-hydrolase (decyclizing) (rxn30710_c), EC 2.1.2.3, 3.5.4.10
   FAICAR -> H2O + IMP  (cytosol)
   Genes: fma:FMG_1360

47. Deoxyinosine:orthophosphate ribosyltransferase (rxn01985_c), EC 2.4.2.1, 2.4.2.4
   HYXN + deoxyribose-1-phosphate -> Deoxyinosine + Phosphate  (cytosol)
   Genes: ols:Olsu_1422 or fma:FMG_0404

48. 2'-Deoxyadenosine 5'-monophosphate phosphohydrolase (rxn33474_c), EC 3.1.3.5
   dAMP + H2O -> Deoxyadenosine + Phosphate  (cytosol)
   Genes: plx:CW734_14015 or gpa:GPA_27650 or panc:E2636_11675 or flu:CHH17_05025 or bana:BARAN1_0251

49. Phosphoribosylaminoimidazole-Succinocarboxamide Synthetase (rxn37546_c), EC 6.3.2.6
   L-Aspartate + 5'-Phosphoribosyl-4-carboxy-5-aminoimidazole + ATP -> SAICAR + ADP + Phosphate + 2 H+  (cytosol)
   Genes: fma:FMG_1363

50. 5-carboxyamino-1-(5-phospho-D-ribosyl)imidazole carboxymutase (rxn05115_c), EC 5.4.99.18
   5'-Phosphoribosyl-4-carboxy-5-aminoimidazole -> 5-phosphoribosyl-5-carboxyaminoimidazole + H+  (cytosol)
   Genes: fma:FMG_0310

51. 1-(5'-Phosphoribosyl)-5-Amino-4-Imidazolecarboxamide:Pyrophosphate Phosphoribosyltransferase (rxn03039_c), EC 2.4.2.7
   5-Amino-4-imidazolecarboxyamide + PRPP -> AICAR + PPi + H+  (cytosol)
   Genes: fma:FMG_0397 or syf:Synpcc7942_2454

52. Glutamine Ribosylpyrophosphate 5-Phosphate Amidotransferase (rxn28100_c), EC 2.4.2.14
   H2O + L-Glutamine + PRPP -> 5-Phosphoribosylamine + PPi + L-Glutamate + H+  (cytosol)
   Genes: fma:FMG_1362

53. APS:ATP adenylyltransferase (rxn35431_c), EC 2.7.7.53
   ATP + APS -> Sulfate + H+ + AppppA  (cytosol)
   Genes: apb:SAR116_1362

54. P1,P4-Bis(5'-Adenosyl)-Tetraphosphate Adenylohydrolase (rxn00133_c), EC 3.6.1.17, 3.6.1.61
   AppppA + H2O <-> AMP + ATP + H+  (cytosol)
   Genes: bts:Btus_1250

55. ADP:ATP adenylyltransferase (rxn35428_c), EC 2.7.7.53
   ATP + ADP -> Phosphate + H+ + AppppA  (cytosol)
   Genes: apb:SAR116_1362

56. Adp-Ribose Pyrophosphatase (rxn28560_c), EC 3.6.1.-, 3.6.1.13, 3.6.1.21
   ADPribose + H2O -> AMP + 2 H+ + ribose-5-phosphate  (cytosol)
   Genes: fma:FMG_0836

57. Sulfate Adenylyltransferase (rxn33490_c), EC 2.7.7.4
   PPi + APS -> ATP + Sulfate  (cytosol)
   Genes: pmob:HG718_01310 or ccm:Ccan_09130 or cad:Curi_c25190 or nmv:NITMOv2_0338 or gak:X907_0578 or brk:CWS35_01960 or gdj:Gdia_3126 or hhl:Halha_2370

58. Adenylylsulfate Kinase (rxn27688_c), EC 2.7.1.25
   ATP + APS <-> ADP + 3-phosphoadenylylsulfate + H+  (cytosol)
   Genes: pmob:HG718_01310 or cad:Curi_c25190 or nmv:NITMOv2_0338 or gak:X907_0578 or brk:CWS35_01960 or gdj:Gdia_3126 or mup:A0256_17790 or hhl:Halha_2370

59. 3.6.4.9-RXN (rxn38233_c), EC 3.6.1.15, 3.6.1.3, 3.6.1.5
   H2O + ATP -> ADP + Phosphate + H+  (cytosol)
   Genes: aaxa:NCTC10138_00241 or cfm:BJL90_02685 or dvl:Dvul_0060 or fma:FMG_0399 or saf:SULAZ_1426 or apv:Apar_0439 or cbv:U729_1694

60. Gtp Diphosphokinase (rxn33193_c), EC 2.7.6.5
   ATP + GTP <-> AMP + 2 H+ + Guanosine 5'-triphosphate,3'-diphosphate  (cytosol)
   Genes: fls:GLV81_09570 or aber:BSR55_09645 or fma:FMG_0810

61. Guanosine-5'-Triphosphate,3'-Diphosphate Pyrophosphatase (rxn33412_c), EC 3.6.1.11, 3.6.1.40
   Guanosine 5'-triphosphate,3'-diphosphate + H2O -> Guanosine 3',5'-bis(diphosphate) + Phosphate + H+  (cytosol)
   Genes: fma:FMG_0440

62. Guanosine-3',5'-bis(diphosphate) 3'-pyrophosphohydrolase (rxn33062_c), EC 3.1.7.2
   H2O + Guanosine 3',5'-bis(diphosphate) -> PPi + GDP  (cytosol)
   Genes: aber:BSR55_09645 or fma:FMG_0810

63. ATP:carbamate phosphotransferase (rxn37674_c), EC 2.7.2.2
   ADP + 2 H+ + Carbamoylphosphate -> ATP + CO2 + NH3  (cytosol)
   Genes: fma:FMG_1016

64. Adenylokinase (rxn27685_c), EC 2.7.4.3
   ATP + AMP + H+ <-> 2 ADP  (cytosol)
   Genes: fma:FMG_0176

65. 2'-Deoxyinosine-5'-triphosphate pyrophosphohydrolase (rxn02518_c), EC 3.6.1.-, 3.6.1.19
   dITP + H2O -> dIMP + PPi + 2 H+  (cytosol)
   Genes: ntr:B0W44_04475 or fma:FMG_0573

66. XTP pyrophosphohydrolase (rxn01962_c), EC 3.6.1.-, 3.6.1.19, 3.6.1.66
   XTP + H2O -> PPi + 2 H+ + XMP  (cytosol)
   Genes: ntr:B0W44_04475 or fma:FMG_0573

67. GTP diphosphohydrolase (diphosphate-forming) (rxn33568_c), EC 3.6.1.19, 3.6.1.8
   H2O + GTP -> PPi + 2 H+ + GMP  (cytosol)
   Genes: ntr:B0W44_04475 or fma:FMG_0573

68. Inosine 5'-triphosphate pyrophosphohydrolase (rxn32148_c), EC 3.6.1.-, 3.6.1.19, 3.6.1.8
   H2O + ITP -> PPi + 2 H+ + IMP  (cytosol)
   Genes: ntr:B0W44_04475 or fma:FMG_0573